Tyrosine metabolism in an organism that the file does not name
Subsystem of halo_keggmodel_50 (Halo-GEM), a genome-scale metabolic model of an organism that the file does not name. It holds 24 reactions and 24 genes.

1. succinate-semialdehyde:NAD+ oxidoreductase (R00713), EC 1.2.1.16, 1.2.1.24
   H2O + NAD+ + Succinate semialdehyde <-> NADH + Succinate + H+  (system)
   Genes: TD01GL002451 or TD01GL003370 or TD01GL002048 or TD01GL002085 or TD01GL002968 or TD01GL002821 or TD01GL003503
   Note: Included by getKEGGModelFromOrganism (using HMMs)

2. succinate-semialdehyde:NADP+ oxidoreductase (R00714), EC 1.2.1.16, 1.2.1.79
   H2O + NADP+ + Succinate semialdehyde <-> NADPH + Succinate + H+  (system)
   Genes: TD01GL002451 or TD01GL003370 or TD01GL002048 or TD01GL002085 or TD01GL002968 or TD01GL002821 or TD01GL003503
   Note: Included by getKEGGModelFromOrganism (using HMMs)

3. L-tyrosine:2-oxoglutarate aminotransferase (R00734), EC 2.6.1.1, 2.6.1.5, 2.6.1.9, 2.6.1.57
   2-Oxoglutarate + L-Tyrosine <-> L-Glutamate + 3-(4-Hydroxyphenyl)pyruvate  (system)
   Genes: TD01GL000380 or TD01GL001646 or TD01GL003196 or TD01GL000684
   Note: Included by getKEGGModelFromOrganism (using HMMs)

4. 4-Hydroxyphenylpyruvate:oxygen oxidoreductase (hydroxylating,decarboxylating) (R02521), EC 1.13.11.27
   Oxygen + 3-(4-Hydroxyphenyl)pyruvate <-> CO2 + Homogentisate  (system)
   Genes: TD01GL003564
   Note: Included by getKEGGModelFromOrganism (using HMMs)

5. Homogentisate:oxygen 1,2-oxidoreductase (decyclizing) (R02519), EC 1.13.11.5
   Oxygen + Homogentisate <-> 4-Maleylacetoacetate  (system)
   Genes: TD01GL003549
   Note: Included by getKEGGModelFromOrganism (using HMMs)

6. 4-Hydroxyphenylacetaldehyde:NAD+ oxidoreductase (R02695), EC 1.2.1.5, 1.2.1.29, 1.2.1.53
   H2O + NAD+ + 4-Hydroxyphenylacetaldehyde <-> NADH + H+ + 4-Hydroxyphenylacetate  (system)
   Genes: TD01GL002933
   Note: Included by getKEGGModelFromOrganism (using HMMs)

7. 4-Hydroxyphenylacetaldehyde:NADP+ oxidoreductase (R02697), EC 1.2.1.5
   H2O + NADP+ + 4-Hydroxyphenylacetaldehyde <-> NADPH + H+ + 4-Hydroxyphenylacetate  (system)
   Genes: TD01GL002933
   Note: Included by getKEGGModelFromOrganism (using HMMs)

8. 3,4-Dihydroxyphenylacetaldehyde:NAD+ oxidoreductase (R03300), EC 1.2.1.5, 1.2.1.29
   H2O + NAD+ + 3,4-Dihydroxyphenylacetaldehyde <-> NADH + H+ + 3,4-Dihydroxyphenylacetate  (system)
   Genes: TD01GL002933
   Note: Included by getKEGGModelFromOrganism (using HMMs)

9. 3,4-Dihydroxyphenylacetaldehyde:NADP+ oxidoreductase (R03302), EC 1.2.1.5
   H2O + NADP+ + 3,4-Dihydroxyphenylacetaldehyde <-> NADPH + H+ + 3,4-Dihydroxyphenylacetate  (system)
   Genes: TD01GL002933
   Note: Included by getKEGGModelFromOrganism (using HMMs)

10. 3-Maleylpyruvate cis-trans-isomerase (R03868), EC 5.2.1.2, 5.2.1.4
   Maleylpyruvate <-> 3-Fumarylpyruvate  (system)
   Genes: TD01GL003551
   Note: Included by getKEGGModelFromOrganism (using HMMs)

11. 3-fumarylpyruvate fumarylhydrolase (R01085), EC 3.7.1.5, 3.7.1.20
   H2O + 3-Fumarylpyruvate <-> Pyruvate + Fumarate  (system)
   Genes: TD01GL003172
   Note: Included by getKEGGModelFromOrganism (using HMMs)

12. 2,4-dihydroxyhept-2-enedioate succinate-semialdehyde-lyase (pyruvate-forming) (R01647), EC 4.1.2.52
   Pyruvate + Succinate semialdehyde <-> 2,4-Dihydroxyhept-2-enedioate  (system)
   Genes: TD01GL002088
   Note: Included by getKEGGModelFromOrganism (using HMMs)

13. 4-fumarylacetoacetate fumarylhydrolase (R01364), EC 3.7.1.2
   Fumarate + Acetoacetate <-> H2O + 4-Fumarylacetoacetate  (system)
   Genes: TD01GL003550
   Note: Included by getKEGGModelFromOrganism (using HMMs)

14. 5-carboxymethyl-2-hydroxymuconic-semialdehyde:NAD+ oxidoreductase (R04418), EC 1.1.1.312, 1.2.1.60
   H2O + NAD+ + 2-Hydroxy-5-carboxymethylmuconate semialdehyde <-> NADH + H+ + 5-Carboxymethyl-2-hydroxymuconate  (system)
   Genes: TD01GL003288
   Note: Included by getKEGGModelFromOrganism (using HMMs)

15. 3,4-dihydroxyphenylethyleneglycol:NAD+ oxidoreductase (R04880), EC 1.1.1.1
   NAD+ + 3,4-Dihydroxyphenylethyleneglycol <-> NADH + H+ + 3,4-Dihydroxymandelaldehyde  (system)
   Genes: TD01GL002898 or TD01GL002994 or TD01GL002798 or TD01GL003461 or TD01GL002741
   Note: Included by getKEGGModelFromOrganism (using HMMs)

16. 3,4-Dihydroxymandelaldehyde:NAD+ oxidoreductase (R04882), EC 1.2.1.5
   H2O + NAD+ + 3,4-Dihydroxymandelaldehyde <-> NADH + H+ + 3,4-Dihydroxymandelate  (system)
   Genes: TD01GL002933
   Note: Included by getKEGGModelFromOrganism (using HMMs)

17. 3,4-Dihydroxymandelaldehyde:NADP+ oxidoreductase (R04883), EC 1.2.1.5
   H2O + NADP+ + 3,4-Dihydroxymandelaldehyde <-> NADPH + H+ + 3,4-Dihydroxymandelate  (system)
   Genes: TD01GL002933
   Note: Included by getKEGGModelFromOrganism (using HMMs)

18. 3-Methoxy-4-hydroxyphenylacetaldehyde:NAD+ oxidoreductase (R04888), EC 1.2.1.5
   H2O + NAD+ + 3-Methoxy-4-hydroxyphenylacetaldehyde <-> NADH + H+ + Homovanillate  (system)
   Genes: TD01GL002933
   Note: Included by getKEGGModelFromOrganism (using HMMs)

19. 3-Methoxy-4-hydroxyphenylacetaldehyde:NADP+ oxidoreductase (R04889), EC 1.2.1.5
   H2O + NADP+ + 3-Methoxy-4-hydroxyphenylacetaldehyde <-> NADPH + H+ + Homovanillate  (system)
   Genes: TD01GL002933
   Note: Included by getKEGGModelFromOrganism (using HMMs)

20. 3-Methoxy-4-hydroxyphenylglycolaldehyde:NAD+ oxidoreductase (R04891), EC 1.2.1.5
   H2O + NAD+ + 3-Methoxy-4-hydroxyphenylglycolaldehyde <-> NADH + H+ + 3-Methoxy-4-hydroxymandelate  (system)
   Genes: TD01GL002933
   Note: Included by getKEGGModelFromOrganism (using HMMs)

21. 3-Methoxy-4-hydroxyphenylglycolaldehyde:NADP+ oxidoreductase (R04892), EC 1.2.1.5
   H2O + NADP+ + 3-Methoxy-4-hydroxyphenylglycolaldehyde <-> NADPH + H+ + 3-Methoxy-4-hydroxymandelate  (system)
   Genes: TD01GL002933
   Note: Included by getKEGGModelFromOrganism (using HMMs)

22. rxn02609 (R03672)
   3,4-Dihydroxy-L-phenylalanine + L-Dopachrome <-> Dopaquinone + 2-Carboxy-2,3-dihydro-5,6-dihydroxyindole  (system)
   Note: Included by getKEGGModelFromOrganism (using HMMs). Spontaneous reaction

23. rxn11972 (R02962)
   Dopaquinone <-> 2-Carboxy-2,3-dihydro-5,6-dihydroxyindole  (system)
   Note: Included by getKEGGModelFromOrganism (using HMMs). Spontaneous reaction

24. L-Dopachrome:oxygen oxidoreductase (R03674)
   L-Dopachrome <-> CO2 + 5,6-Dihydroxyindole  (system)
   Note: Included by getKEGGModelFromOrganism (using HMMs). Spontaneous reaction

Genes: TD01GL002451, TD01GL003370, TD01GL002048, TD01GL002085, TD01GL002968, TD01GL002821, TD01GL003503, TD01GL000380, TD01GL001646, TD01GL003196, TD01GL000684, TD01GL003172, TD01GL003550, TD01GL002088, TD01GL003549, TD01GL003564, TD01GL002933, TD01GL003551, TD01GL003288, TD01GL002898, TD01GL002994, TD01GL002798, TD01GL003461, TD01GL002741